One subsystem of AGORA2 Escherichia coli KTE100, a genome-scale metabolic model of Escherichia coli KTE100, version 2.01: 29 reactions and 32 genes.

1. 4-amino-4-deoxychorismate synthase, EC 2.6.1.85
   chorismate + L-glutamine → 4-amino-4-deoxychorismate + L-glutamate  (cytosol)
   Genes: 1182699.3.2736_22.peg or 1182699.3.4515_21.peg

2. 4-aminobenzoate synthase, EC 4.1.3.38
   4-amino-4-deoxychorismate → 4-Aminobenzoate + H+ + Pyruvate  (cytosol)
   Genes: 1182699.3.1920.peg

3. dihydropteroate synthase, EC 2.5.1.15
   2-Amino-4-hydroxy-6-hydroxymethyl-7,8-dihydropteridine + 4-Aminobenzoate → Dihydropteroate + H2O  (cytosol)
   Genes: (A1WK_RS03960 or WP_000764731.1) or WP_000445231.1

4. dihydrofolate synthase, EC 6.3.2.12
   ATP + Dihydropteroate + L-glutamate → ADP + 7,8-Dihydrofolate + H+ + phosphate  (cytosol)
   Genes: 1182699.3.3361_11_19.peg

5. dihydrofolate reductase, EC 1.5.1.3
   7,8-Dihydrofolate + NADP+ ⇌ Folate + NADPH  (cytosol)
   Genes: A1WK_RS12550 or (WP_001487721.1 or A1WK_RS0124555)

6. Dihydrofolate Reductase, EC 1.5.1.3
   7,8-Dihydrofolate + H+ + NADPH ⇌ NADP+ + 5,6,7,8-Tetrahydrofolate  (cytosol)
   Genes: 1182699.3.716_12.peg

7. 5-Formyltetrahydrofolate:L-glutamate N-formiminotransferase
   5-formyltetrahydrofolate(2-) + L-glutamate ⇌ H+ + N-Formyl-L-glutamate + 5,6,7,8-Tetrahydrofolate  (cytosol)
   Genes: WP_000004454.1 or A1WK_RS03460

8. TetrahydrofolateL-glutamate gamma-ligase (ADP-forming), EC 6.3.2.17
   ATP + L-glutamate + 5,6,7,8-Tetrahydrofolate → ADP + H+ + phosphate + Tetrahydrofolyl-[Glu](2)  (cytosol)
   Genes: 1182699.3.3361_11_19.peg

9. Glutamate formiminotransferase (EC 2.1.2.5) @ Glutamate formyltransferase
   5-Formiminotetrahydrofolate + L-glutamate ⇌ N-Formimidoyl-L-glutamate + H+ + 5,6,7,8-Tetrahydrofolate  (cytosol)
   Genes: WP_000004454.1 or A1WK_RS03460

10. Glycine Cleavage System, EC 2.1.2.10
   Glycine + NAD+ + 5,6,7,8-Tetrahydrofolate → CO2 + 5,10-Methylenetetrahydrofolate + NADH + Ammonium  (cytosol)
   Genes: WP_001028614.1 or A1WK_RS07725

11. methylenetetrahydrofolate reductase NADPH2, EC 1.5.1.20
   5-Methyltetrahydrofolate + NADP+ ⇌ 2 H+ + 5,10-Methylenetetrahydrofolate + NADPH  (cytosol)
   Genes: WP_000007523.1 or A1WK_RS23610

12. Methylenetetrahydrofolate Dehydrogenase (NADP), EC 1.5.1.5
   5,10-Methylenetetrahydrofolate + NADP+ ⇌ 5,10-Methenyltetrahydrofolate + NADPH  (cytosol)
   Genes: A1WK_RS18110 and A1WK_RS18110

13. aminomethyltransferase
   5-formyltetrahydrofolate(2-) + H+ ⇌ H2O + 5,10-Methenyltetrahydrofolate  (cytosol)
   Genes: A1WK_RS07725 or WP_001028614.1

14. Methenyltetrahydrofolate Cyclohydrolase, EC 3.5.4.9
   H2O + 5,10-Methenyltetrahydrofolate ⇌ 10-Formyltetrahydrofolate + H+  (cytosol)
   Genes: A1WK_RS18110 and A1WK_RS18110

15. Folylpolyglutamate Synthetase (10Fthf), EC 6.3.2.17
   10-Formyltetrahydrofolate + ATP + 4 L-glutamate → 10-formyltetrahydrofolate-[Glu](5) + ADP + 3 H2O + H+ + phosphate  (cytosol)
   Genes: A1WK_RS08565 and A1WK_RS08565

16. formyltetrahydrofolate deformylase, EC 3.5.1.10
   10-Formyltetrahydrofolate + H2O → Formate + H+ + 5,6,7,8-Tetrahydrofolate  (cytosol)
   Genes: A1WK_RS14615 or WP_000555849.1

17. rxn03005
   N2-Formyl-N1-(5-phospho-D-ribosyl)glycinamide + 2 H+ + 5,6,7,8-Tetrahydrofolate ⇌ N1-(5-Phospho-D-ribosyl)glycinamide + H2O + 5,10-Methenyltetrahydrofolate  (cytosol)
   Genes: A1WK_RS07725 or WP_001028614.1

18. dihydropteroate synthase, EC 2.5.1.15
   2-Amino-4-hydroxy-6-hydroxymethyl-7,8-dihydropteridine diphosphate + 4-Aminobenzoate → Dihydropteroate + Diphosphate  (cytosol)
   Genes: 1182699.3.4340.peg

19. alkaline phosphatase (Dihydroneopterin), EC 3.1.3.1
   7,8-dihydroneopterin 3-triphosphate(4-) + 3 H2O → Dihydroneopterin + 2 H+ + 3 phosphate  (cytosol)
   Genes: A1WK_RS18795 or WP_000814399.1

20. dihydroneopterin aldolase, EC 4.1.2.25
   Dihydroneopterin → 2-Amino-4-hydroxy-6-hydroxymethyl-7,8-dihydropteridine + glycolaldehyde  (cytosol)
   Genes: 1182699.3.4191_7.peg

21. 2-amino-4-hydroxy-6-hydroxymethyldihydropteridine diphosphokinase, EC 2.7.6.3
   2-Amino-4-hydroxy-6-hydroxymethyl-7,8-dihydropteridine + ATP → 2-Amino-4-hydroxy-6-hydroxymethyl-7,8-dihydropteridine diphosphate + AMP + H+  (cytosol)
   Genes: 1182699.3.813.peg

22. Meso-diaminopimelate D-dehydrogenase, EC 1.4.1.16
   meso-2,6-Diaminoheptanedioate + H2O + NADP+ ⇌ H+ + L-2-Amino-6-oxopimelate + NADPH + Ammonium  (cytosol)
   Genes: 1182699.3.3941.peg

23. Dihydroneopterin triphosphate pyrophosphatase, EC 3.6.1.-
   7,8-dihydroneopterin 3-triphosphate(4-) + H2O → Dihydroneopterin monophosphate + H+ + Diphosphate  (cytosol)

24. Dihydroneopterin monophosphate dephosphorylase, EC 3.6.1.-
   Dihydroneopterin monophosphate + H2O → Dihydroneopterin + phosphate  (cytosol)

25. 5-Formethyltetrahydrofolate Cyclo-Ligase, EC 6.3.3.2
   5-formyltetrahydrofolate(2-) + ATP → ADP + 5,10-Methenyltetrahydrofolate + phosphate  (cytosol)
   Genes: A1WK_RS05455 or WP_000192748.1

26. GTP 7, 8-8, 9-Dihydrolase, EC 3.5.4.16
   GTP + H2O → Formamidopyrimidine nucleoside triphosphate  (cytosol)
   Genes: A1WK_RS09345 or (A1WK_RS01370 or WP_001065695.1)

27. Formamidopyrimidine Nucleoside Triphosphate 7, 8-8, 9-Dihydrolase, EC 3.5.4.16
   Formamidopyrimidine nucleoside triphosphate + H2O → 2,5-Diaminopyrimidine nucleoside triphosphate + Formate + H+  (cytosol)
   Genes: A1WK_RS09345 or (A1WK_RS01370 or WP_001065695.1)

28. GTP 7, 8-8, 9-Dihydrolase, EC 3.5.4.16
   2,5-Diaminopyrimidine nucleoside triphosphate → 2,5-Diamino-6-(5-triphosphoryl-3,4-trihydroxy-2-oxopentyl)- amino-4-oxopyrimidine  (cytosol)
   Genes: A1WK_RS09345 or (A1WK_RS01370 or WP_001065695.1)

29. 2-Amino-4-Hydroxy-6- (Erythro-1, 2, 3-Trihydroxypropyl) Dihydropteridine Triphosphate 7, 8-8, 9-Dihydrolase, EC 3.5.4.16
   7,8-dihydroneopterin 3-triphosphate(4-) + H2O → 2,5-Diamino-6-(5-triphosphoryl-3,4-trihydroxy-2-oxopentyl)- amino-4-oxopyrimidine  (cytosol)
   Genes: A1WK_RS09345 or (A1WK_RS01370 or WP_001065695.1)

Genes: WP_000004454.1, A1WK_RS03460, 1182699.3.1920.peg, 1182699.3.2736_22.peg, 1182699.3.4515_21.peg, A1WK_RS18795, WP_000814399.1, 1182699.3.3941.peg, A1WK_RS12550, WP_001487721.1, A1WK_RS0124555, 1182699.3.716_12.peg, 1182699.3.3361_11_19.peg, 1182699.3.4191_7.peg, A1WK_RS03960, WP_000764731.1, WP_000445231.1, 1182699.3.4340.peg, A1WK_RS07725, WP_001028614.1, A1WK_RS08565, A1WK_RS05455, WP_000192748.1, A1WK_RS14615, WP_000555849.1, 1182699.3.813.peg, WP_000007523.1, A1WK_RS23610, A1WK_RS18110, A1WK_RS09345, A1WK_RS01370, WP_001065695.1

Subsystem: Folate metabolism